G cgb00010 in Corynebacterium glutamicum ATCC 13032
Subsystem of cglutamicum_growth_product_cost (HamedRst/GEM-engine), a genome-scale metabolic model of Corynebacterium glutamicum ATCC 13032. It holds 40 reactions and 40 genes.

reaction | equation | compartment | EC | gene rule | PMID
4-Aminobutyraldehyde:NAD+ oxidoreductase | 4-Aminobutanal + H2O + NADP+ → 2 H+ + 4-Aminobutanoate + NADPH | cytosol | 1.2.1.3, 1.2.1.- | lcl_NC_006958_1_prot_WP_011015386_1_2669 | -
Aminobutyraldehyde dehydrogenase | 4-Aminobutanal + H2O + NAD+ → 4-Aminobutanoate + NADH + 2 H+ | cytosol | 1.2.1.3, 1.2.1.-, 1.2.1.19 | lcl_NC_006958_1_prot_WP_011013661_1_441 or lcl_NC_006958_1_prot_WP_011013720_1_527 or lcl_NC_006958_1_prot_WP_011015295_1_2545 | -
Aldehyde dehydrogenase  formaldehyde  NAD | NAD+ + H2O + Formaldehyde → NADH + 2 H+ + Formate | cytosol | 1.2.1.46 | lcl_NC_006958_1_prot_WP_003863269_1_315 or lcl_NC_006958_1_prot_WP_011013571_1_326 or lcl_NC_006958_1_prot_WP_011013720_1_527 or lcl_NC_006958_1_prot_WP_011015295_1_2545 | -
Aldehyde dehydrogenase  propanal  NAD | H2O + NAD+ + Propanal → NADH + Propionate (n-C3:0) + 2 H+ | cytosol | - | lcl_NC_006958_1_prot_WP_011013720_1_527 or lcl_NC_006958_1_prot_WP_011015295_1_2545 | -
Aminoacetaldehyde oxidation | NAD+ + H2O + Aminoacetaldehyde → NADH + 2 H+ + Glycine | cytosol | - | lcl_NC_006958_1_prot_WP_011015386_1_2669 | -
Aldehyde dehydrogenase  aminoacetaldehyde  NAD | Aminoacetaldehyde + NAD+ + H2O → NADH + H+ + Glycine | cytosol | - | lcl_NC_006958_1_prot_WP_011013720_1_527 or lcl_NC_006958_1_prot_WP_011015295_1_2545 | -
Aldehyde dehydrogenase (propanal, NADP) | H2O + NADP+ + Propanal → NADPH + Propionate (n-C3:0) + 2 H+ | cytosol | - | lcl_NC_006958_1_prot_WP_011015386_1_2669 | -
Aldehyde dehydrogenase (butanal, NAD) | H2O + NAD+ + Butanal → NADH + 2 H+ + Butyrate (n-C4:0) | cytosol | - | lcl_NC_006958_1_prot_WP_011013720_1_527 or lcl_NC_006958_1_prot_WP_011015295_1_2545 | -
Aldehyde dehydrogenase  hexanal  NAD | NAD+ + H2O + Hexanal → NADH + 2 H+ + Hexanoate (n-C6:0) | cytosol | 1.2.1.5, 1.2.1.36, 1.2.1.3, 1.2.1.48 | lcl_NC_006958_1_prot_WP_011013720_1_527 or lcl_NC_006958_1_prot_WP_011015295_1_2545 | -
Betaine-aldehyde dehydrogenase | NAD+ + H2O + Betaine aldehyde → NADH + 2 H+ + Glycine betaine | cytosol | 1.2.1.8 | lcl_NC_006958_1_prot_WP_011013720_1_527 | -
Betaine-aldehyde dehydrogenase | H2O + Betaine aldehyde + NADP+ → 2 H+ + NADPH + Glycine betaine | cytosol | 1.2.1.8 | lcl_NC_006958_1_prot_WP_011013720_1_527 | -
Enolase | D-Glycerate 2-phosphate ⇌ H2O + Phosphoenolpyruvate | cytosol | 4.2.1.11 | lcl_NC_006958_1_prot_WP_003856756_1_947 | -
Pyruvate kinase | Phosphoenolpyruvate + ADP + H+ → ATP + Pyruvate | cytosol | 2.7.1.40 | lcl_NC_006958_1_prot_WP_011014873_1_1981 or lcl_NC_006958_1_prot_WP_011015482_1_2779 | -
L-lactate dehydrogenase | NADH + Pyruvate + H+ → L-Lactate + NAD+ | cytosol | 1.1.1.27 | lcl_NC_006958_1_prot_WP_011015483_1_2780 | -
Pyruvate dehydrogenase | Pyruvate + NAD+ + CoA → NADH + Acetyl-CoA + CO2 | cytosol | 1.2.1.51, 1.8.1.4, 1.2.4.1, 1.2.1.-, 2.3.1.12 | lcl_NC_006958_1_prot_WP_042383473_1_2879 or (lcl_NC_006958_1_prot_WP_011014958_1_2098 and lcl_NC_006958_1_prot_WP_011014985_1_2132) or (lcl_NC_006958_1_prot_WP_011013602_1_357 and lcl_NC_006958_1_prot_WP_011014958_1_2098 and lcl_NC_006958_1_prot_WP_011014985_1_2132) | -
Pyruvate dehydrogenase (lipoamide) | Pyruvate + Lipoamide + H+ → CO2 + S-Acetyldihydrolipoamide | cytosol | 1.2.4.1 | lcl_NC_006958_1_prot_WP_011013602_1_357 | -
Fructose-bisphosphate aldolase | D-Fructose 1,6-bisphosphate ⇌ Glyceraldehyde 3-phosphate + Dihydroxyacetone phosphate | cytosol | 4.1.2.13 | lcl_NC_006958_1_prot_WP_011015363_1_2644 | -
Triose-phosphate isomerase | Dihydroxyacetone phosphate ⇌ Glyceraldehyde 3-phosphate | cytosol | 5.3.1.1 | lcl_NC_006958_1_prot_WP_011014466_1_1541 | -
Glyceraldehyde-3-phosphate dehydrogenase | Glyceraldehyde 3-phosphate + NAD+ + Phosphate ⇌ NADH + H+ + 3-Phospho-D-glyceroyl phosphate | cytosol | 1.2.1.59, 1.2.1.12 | lcl_NC_006958_1_prot_2828 or lcl_NC_006958_1_prot_WP_003862250_1_1543 or lcl_NC_006958_1_prot_WP_011013988_1_910 | -
Phosphoglycerate kinase | ATP + 3-Phospho-D-glycerate ⇌ ADP + 3-Phospho-D-glyceroyl phosphate | cytosol | 2.7.2.3 | lcl_NC_006958_1_prot_WP_003862252_1_1542 | -
Fructose-bisphosphatase | H2O + D-Fructose 1,6-bisphosphate → D-Fructose 6-phosphate + Phosphate | cytosol | 3.1.3.11 | lcl_NC_006958_1_prot_WP_003856830_1_987 or lcl_NC_006958_1_prot_WP_011013898_1_776 | -
Glucose-6-phosphate isomerase | D-Glucose 6-phosphate ⇌ D-Fructose 6-phosphate | cytosol | 5.3.1.9 | lcl_NC_006958_1_prot_WP_011013928_1_827 | -
Glycolaldehyde dehydrogenase | Glycolaldehyde + H2O + NAD+ → NADH + 2 H+ + Glycolate | cytosol | 1.2.1.21 | lcl_NC_006958_1_prot_WP_011013720_1_527 or lcl_NC_006958_1_prot_WP_011015295_1_2545 | -
Glyoxylate oxidase | Glyoxylate + H2O + NAD+ → NADH + 2 H+ + Oxalate | cytosol | - | lcl_NC_006958_1_prot_WP_011013720_1_527 or lcl_NC_006958_1_prot_WP_011015295_1_2545 or lcl_NC_006958_1_prot_WP_011015386_1_2669 | -
D-Glyceraldehyde dehydrogenase | D-Glyceraldehyde + NAD+ + H2O → (R)-Glycerate + NADH + 2 H+ | cytosol | 1.2.1.3 | lcl_NC_006958_1_prot_WP_011013720_1_527 or lcl_NC_006958_1_prot_WP_011015295_1_2545 or lcl_NC_006958_1_prot_WP_011015386_1_2669 | -
Lactaldehyde dehydrogenase | L-Lactaldehyde + NAD+ + H2O → NADH + 2 H+ + L-Lactate | cytosol | 1.2.1.22 | lcl_NC_006958_1_prot_WP_011013720_1_527 or lcl_NC_006958_1_prot_WP_011015295_1_2545 or lcl_NC_006958_1_prot_WP_011015386_1_2669 | -
Pyruvate dehydrogenase (dihydrolipoamide dehydrogenase) reversible | NAD+ + Dihydrolipoamide → NADH + Lipoamide + H+ | cytosol | 1.8.1.4, 1.8.1.- | lcl_NC_006958_1_prot_WP_011013602_1_357 or lcl_NC_006958_1_prot_WP_011013815_1_665 | -
Phosphoenolpyruvate carboxykinase (GTP) | GTP + Oxaloacetate → GDP + Phosphoenolpyruvate + CO2 | cytosol | 4.1.1.32 | lcl_NC_006958_1_prot_WP_011015446_1_2735 | -
Phosphoglycerate mutase | D-Glycerate 2-phosphate ⇌ 3-Phospho-D-glycerate | cytosol | 5.4.2.11, 5.4.2.12, 5.4.2.1 | lcl_NC_006958_1_prot_WP_003855496_1_392 or lcl_NC_006958_1_prot_WP_003859605_1_2123 or lcl_NC_006958_1_prot_WP_011013662_1_443 | -
Phosphoglucomutase | D-Glucose 1-phosphate ⇌ D-Glucose 6-phosphate | cytosol | 5.4.2.5, 5.4.2.8, 5.4.2.2 | lcl_NC_006958_1_prot_WP_011014410_1_1465 or lcl_NC_006958_1_prot_WP_011015199_1_2420 | -
PPGKr | D-Glucose 6-phosphate + H2O → D-Glucose + Phosphate | cytosol | - | lcl_NC_006958_1_prot_WP_011014747_1_1809 | -
Hexokinase (D-glucose:ATP) | ATP + D-Glucose → H+ + ADP + D-Glucose 6-phosphate | cytosol | 2.7.1.1, 2.7.1.2 | lcl_NC_006958_1_prot_WP_011014942_1_2078 | -
Phenylphosphate synthase | ATP + Phenol + H2O → AMP + Phosphate + Phenylphosphate + 2 H+ | cytosol | 2.7.9.- | lcl_NC_006958_1_prot_WP_011013724_1_532 and lcl_NC_006958_1_prot_WP_011013725_1_533 | -
Phosphoenolpyruvate carboxykinase | ATP + Oxaloacetate → Phosphoenolpyruvate + CO2 + ADP | cytosol | 4.1.1.49 | lcl_NC_006958_1_prot_WP_011015446_1_2735 | -
Succinate-semialdehyde dehydrogenase (NADP) | H2O + NADP+ + Succinic semialdehyde → Succinate + 2 H+ + NADPH | cytosol | 1.2.1.79, 1.2.1.16 | lcl_NC_006958_1_prot_WP_011013348_1_51 or lcl_NC_006958_1_prot_WP_011013720_1_527 or lcl_NC_006958_1_prot_WP_011015326_1_2588 | -
Alcohol dehydrogenase  reverse rxn  acetaldehyde   ethanol | NADH + Acetaldehyde + H+ → NAD+ + Ethanol | cytosol | 1.1.1.1, 1.1.1.71 | lcl_NC_006958_1_prot_WP_011014164_1_1124 or lcl_NC_006958_1_prot_WP_011015397_1_2680 | -
Alcohol dehydrogenase (ethanol) | Ethanol + NAD+ ⇌ NADH + H+ + Acetaldehyde | cytosol | 1.1.1.1, 1.1.1.71 | lcl_NC_006958_1_prot_WP_011014164_1_1124 or lcl_NC_006958_1_prot_WP_011015397_1_2680 or lcl_NC_006958_1_prot_WP_011015597_1_2920 | -
Alcohol dehydrogenase (ethanol, NADP) | Acetaldehyde + H+ + NADPH → NADP+ + Ethanol | cytosol | 1.1.1.71, 1.1.1.184, 1.1.1.2, 1.1.1.1, 1.1.1.21 | lcl_NC_006958_1_prot_WP_011013571_1_326 | -
Aldehyde dehydrogenase (acetaldehyde, NAD) | NAD+ + H2O + Acetaldehyde → NADH + Acetate + 2 H+ | cytosol | 1.2.1.5, 1.2.1.3 | lcl_NC_006958_1_prot_WP_011013720_1_527 or lcl_NC_006958_1_prot_WP_011015295_1_2545 or lcl_NC_006958_1_prot_WP_011015386_1_2669 or lcl_NC_006958_1_prot_WP_011265946_1_2345 | -
Aldehyde dehydrogenase (acetaldehyde, NADP) | H2O + Acetaldehyde + NADP+ → Acetate + NADPH + 2 H+ | cytosol | 1.2.1.5, 1.2.1.4, 1.2.1.- | lcl_NC_006958_1_prot_WP_011013720_1_527 or lcl_NC_006958_1_prot_WP_011015386_1_2669 | -

Genes: lcl_NC_006958_1_prot_WP_011015386_1_2669, lcl_NC_006958_1_prot_WP_011013661_1_441, lcl_NC_006958_1_prot_WP_011013720_1_527, lcl_NC_006958_1_prot_WP_011015295_1_2545, lcl_NC_006958_1_prot_WP_011014164_1_1124, lcl_NC_006958_1_prot_WP_011015397_1_2680, lcl_NC_006958_1_prot_WP_011015597_1_2920, lcl_NC_006958_1_prot_WP_011013571_1_326, lcl_NC_006958_1_prot_WP_003863269_1_315, lcl_NC_006958_1_prot_WP_011265946_1_2345, lcl_NC_006958_1_prot_WP_003856756_1_947, lcl_NC_006958_1_prot_WP_011015363_1_2644, lcl_NC_006958_1_prot_WP_003856830_1_987, lcl_NC_006958_1_prot_WP_011013898_1_776, lcl_NC_006958_1_prot_2828, lcl_NC_006958_1_prot_WP_003862250_1_1543, lcl_NC_006958_1_prot_WP_011013988_1_910, lcl_NC_006958_1_prot_WP_011014942_1_2078, lcl_NC_006958_1_prot_WP_011015483_1_2780, lcl_NC_006958_1_prot_WP_042383473_1_2879, lcl_NC_006958_1_prot_WP_011014958_1_2098, lcl_NC_006958_1_prot_WP_011014985_1_2132, lcl_NC_006958_1_prot_WP_011013602_1_357, lcl_NC_006958_1_prot_WP_011013815_1_665, lcl_NC_006958_1_prot_WP_011015446_1_2735, lcl_NC_006958_1_prot_WP_011013928_1_827, lcl_NC_006958_1_prot_WP_003862252_1_1542, lcl_NC_006958_1_prot_WP_003855496_1_392, lcl_NC_006958_1_prot_WP_003859605_1_2123, lcl_NC_006958_1_prot_WP_011013662_1_443, lcl_NC_006958_1_prot_WP_011014410_1_1465, lcl_NC_006958_1_prot_WP_011015199_1_2420, lcl_NC_006958_1_prot_WP_011013724_1_532, lcl_NC_006958_1_prot_WP_011013725_1_533, lcl_NC_006958_1_prot_WP_011014747_1_1809, lcl_NC_006958_1_prot_WP_011014873_1_1981, lcl_NC_006958_1_prot_WP_011015482_1_2779, lcl_NC_006958_1_prot_WP_011013348_1_51, lcl_NC_006958_1_prot_WP_011015326_1_2588, lcl_NC_006958_1_prot_WP_011014466_1_1541